One subsystem of Path2Models BMID000000142501, a genome-scale metabolic model of Chlamydia trachomatis serovar G (strain G/11074): 1 reaction and 1 gene.
The model assigns no subsystems; reactions are grouped by the KEGG pathway of their KEGG reaction, so a group may be only a fragment of its pathway. Arrows are two-way because the pipeline did not curate directions.

1. sedoheptulose-7-phosphate:D-glyceraldehyde-3-phosphate glycolaldehydetransferase, EC 2.2.1.-, 2.2.1.1
   sedoheptulose 7-phosphate(2-) + 1-deoxy-1-imino-D-erythrose 4-phosphate <-> 3-amino-3-deoxy-D-fructose 6-phosphate + D-ribose 5-phosphate  (intracellular)
   Genes: G11074_03970
   KEGG R06590

Subsystem: Biosynthesis of ansamycins